# Biosynthesis of nucleotide sugars - Streptomyces profundus
KEGG pathway sprf01250
Organism: Streptomyces profundus (Prokaryotes > Bacteria > Actinomycetota > Streptomyces)
Genes are placed on KEGG's reference pathway by orthology. The organism may not use every step.
Class: Pathway map

## UDP-MurNAc biosynthesis, Fru-6P => UDP-MurNAc (module M00995, complete in this genome)
1) D-Fructose 6-phosphate => D-Glucosamine 6-phosphate. L-Glutamine + D-Fructose 6-phosphate <=> L-Glutamate + D-Glucosamine 6-phosphate (R00768, EC 2.6.1.16). Catalysed by glutamine---fructose-6-phosphate transaminase (isomerizing): K4G22_08450, glmS (K4G22_08755).
2) D-Glucosamine 6-phosphate => alpha-D-Glucosamine 1-phosphate. alpha-D-Glucosamine 1-phosphate <=> D-Glucosamine 6-phosphate (R02060, EC 5.4.2.10). Catalysed by phosphoglucosamine mutase: glmM (K4G22_10620).
3) alpha-D-Glucosamine 1-phosphate => N-Acetyl-alpha-D-glucosamine 1-phosphate. Acetyl-CoA + alpha-D-Glucosamine 1-phosphate <=> CoA + N-Acetyl-alpha-D-glucosamine 1-phosphate (R05332, EC 2.3.1.157). Catalysed by bifunctional UDP-N-acetylglucosamine pyrophosphorylase / glucosamine-1-phosphate N-acetyltransferase: glmU (K4G22_18430).
4) N-Acetyl-alpha-D-glucosamine 1-phosphate => UDP-N-acetyl-alpha-D-glucosamine. UTP + N-Acetyl-alpha-D-glucosamine 1-phosphate <=> Diphosphate + UDP-N-acetyl-alpha-D-glucosamine (R00416, EC 2.7.7.23). Catalysed by bifunctional UDP-N-acetylglucosamine pyrophosphorylase / glucosamine-1-phosphate N-acetyltransferase: glmU.
5) UDP-N-acetyl-alpha-D-glucosamine => UDP-N-acetyl-3-(1-carboxyvinyl)-D-glucosamine. Phosphoenolpyruvate + UDP-N-acetyl-alpha-D-glucosamine <=> UDP-N-acetyl-3-(1-carboxyvinyl)-D-glucosamine + Orthophosphate (R00660, EC 2.5.1.7). Catalysed by UDP-N-acetylglucosamine 1-carboxyvinyltransferase: murA (K4G22_19220), K4G22_24965.
6) UDP-N-acetyl-3-(1-carboxyvinyl)-D-glucosamine => UDP-N-acetylmuramate. UDP-N-acetylmuramate + NAD+ <=> UDP-N-acetyl-3-(1-carboxyvinyl)-D-glucosamine + NADH + H+ (R03191, EC 1.3.1.98). Catalysed by UDP-N-acetylmuramate dehydrogenase: K4G22_10925. Alternatively: UDP-N-acetylmuramate + NADP+ <=> UDP-N-acetyl-3-(1-carboxyvinyl)-D-glucosamine + NADPH + H+ (R03192, EC 1.3.1.98). Catalysed by UDP-N-acetylmuramate dehydrogenase: K4G22_10925.

## GDP-Man biosynthesis, Fru-6P => GDP-Man (module M01000, complete in this genome)
1) D-Fructose 6-phosphate <=> D-Mannose 6-phosphate. D-Mannose 6-phosphate <=> D-Fructose 6-phosphate (R00772, EC 5.3.1.8). Catalysed by mannose-6-phosphate isomerase: manA (K4G22_18950).
2) D-Mannose 6-phosphate <=> D-Mannose 1-phosphate (R01818, EC 5.4.2.8). Catalysed by phosphomannomutase: K4G22_09945, K4G22_18935; mannose-1-phosphate guanylyltransferase / phosphomannomutase: K4G22_00660.
3) D-Mannose 1-phosphate => GDP-mannose. GTP + D-Mannose 1-phosphate <=> Diphosphate + GDP-mannose (R00885, EC 2.7.7.13). Catalysed by mannose-1-phosphate guanylyltransferase / phosphomannomutase: K4G22_00660.

## UDP-Gal biosynthesis, Gal => UDP-Gal (module M00554, complete in this genome)
1) alpha-D-Galactose => alpha-D-Galactose 1-phosphate. ATP + alpha-D-Galactose <=> ADP + alpha-D-Galactose 1-phosphate (R01092, EC 2.7.1.6). Catalysed by galactokinase: galK (K4G22_18370).
2) alpha-D-Galactose 1-phosphate => UDP-alpha-D-galactose. UDP-glucose + alpha-D-Galactose 1-phosphate <=> D-Glucose 1-phosphate + UDP-alpha-D-galactose (R00955, EC 2.7.7.12). Catalysed by UDPglucose--hexose-1-phosphate uridylyltransferase: galT (K4G22_18360).

## GDP-L-Fuc biosynthesis, GDP-Man => GDP-L-Fuc (module M01016, complete in this genome)
1) GDP-mannose => GDP-4-dehydro-6-deoxy-D-mannose. GDP-mannose <=> GDP-4-dehydro-6-deoxy-D-mannose + H2O (R00888, EC 4.2.1.47). Catalysed by GDPmannose 4,6-dehydratase: gmd (K4G22_06050).
2) GDP-4-dehydro-6-deoxy-D-mannose => GDP-L-fucose. GDP-L-fucose + NADP+ <=> GDP-4-dehydro-6-deoxy-D-mannose + NADPH + H+ (R05692, EC 1.1.1.271). Catalysed by GDP-L-fucose synthase: K4G22_06045.

## dTDP-L-mycarose biosynthesis (module M00798, partly present)
1) dTDP-4-oxo-6-deoxy-D-glucose => dTDP-3,4-dioxo-2,6-dideoxy-D-glucose. dTDP-4-oxo-6-deoxy-D-glucose <=> dTDP-3,4-dioxo-2,6-dideoxy-D-glucose + H2O (R05518, EC 4.2.1.159). Catalysed by dTDP-4-dehydro-6-deoxy-alpha-D-glucopyranose 2,3-dehydratase: K4G22_02695, K4G22_25745.
2) dTDP-3,4-dioxo-2,6-dideoxy-D-glucose => dTDP-4-oxo-2,6-dideoxy-D-allose. Reaction R11051. No gene is listed for this step.
3) dTDP-4-oxo-2,6-dideoxy-D-allose => dTDP-3-methyl-4-oxo-2,6-dideoxy-D-glucose. S-Adenosyl-L-methionine + dTDP-4-oxo-2,6-dideoxy-D-allose <=> S-Adenosyl-L-homocysteine + dTDP-3-methyl-4-oxo-2,6-dideoxy-D-glucose (R08933, EC 2.1.1.-). Catalysed by NDP-4-keto-2,6-dideoxyhexose 3-C-methyltransferase: K4G22_25830.
4) dTDP-3-methyl-4-oxo-2,6-dideoxy-D-glucose <=> dTDP-3-methyl-4-oxo-2,6-dideoxy-L-allose (R08934, EC 5.1.3.-). Catalysed by 5-epimerase: K4G22_02660, K4G22_25840.
5) dTDP-3-methyl-4-oxo-2,6-dideoxy-L-allose => dTDP-L-mycarose. dTDP-3-methyl-4-oxo-2,6-dideoxy-L-allose + NADPH + H+ <=> dTDP-L-mycarose + NADP+ (R06436, EC 1.1.1.-). Catalysed by dTDP-4-keto-6-deoxy-L-hexose 4-reductase: K4G22_02645.

## dTDP-L-megosamine biosynthesis (module M00800, partly present)
1) dTDP-4-oxo-6-deoxy-D-glucose => dTDP-3,4-dioxo-2,6-dideoxy-D-glucose. Reaction R05518 (K4G22_02695, K4G22_25745), as in step 1 of module M00798.
2) dTDP-3,4-dioxo-2,6-dideoxy-D-glucose => dTDP-3-amino-2,3,6-trideoxy-4-keto-D-glucose. dTDP-3,4-dioxo-2,6-dideoxy-D-glucose + L-Glutamate <=> dTDP-3-amino-2,3,6-trideoxy-4-keto-D-glucose + 2-Oxoglutarate (R06631, EC 2.6.1.-). Catalysed by dTDP-3-amino-2,3,6-trideoxy-4-keto-D-glucose/dTDP-3-amino-3,4,6-trideoxy-alpha-D-glucose/dTDP-2,6-dideoxy-D-kanosamine transaminase: K4G22_02655, K4G22_25835.
3) dTDP-3-amino-2,3,6-trideoxy-4-keto-D-glucose => dTDP-3-N,N-dimethylamino-2,3,6-trideoxy-4-keto-D-glucose. Reaction R11045. No gene is listed for this step.
4) dTDP-3-N,N-dimethylamino-2,3,6-trideoxy-4-keto-D-glucose <=> dTDP-3-N,N-dimethylamino-4-oxo-2,3,6-trideoxy-L-allose (R11046, EC 5.1.3.-). Catalysed by 5-epimerase: K4G22_02660, K4G22_25840.
5) dTDP-3-N,N-dimethylamino-4-oxo-2,3,6-trideoxy-L-allose => dTDP-L-megosamine. Reaction R11047. No gene is listed for this step.

## UDP-Glc biosynthesis, Glc => UDP-Glc (module M00549, partly present)
1) alpha-D-Glucose => alpha-D-Glucose 6-phosphate. ATP + alpha-D-Glucose <=> ADP + alpha-D-Glucose 6-phosphate (R01786, EC 2.7.1.2). Catalysed by glucokinase: K4G22_00180, K4G22_05405, K4G22_17020, K4G22_25445.
2) alpha-D-Glucose 6-phosphate => D-Glucose 1-phosphate. Reaction R00959. No gene is listed for this step.
3) D-Glucose 1-phosphate => UDP-glucose. UTP + D-Glucose 1-phosphate <=> Diphosphate + UDP-glucose (R00289, EC 2.7.7.9). Catalysed by UTP--glucose-1-phosphate uridylyltransferase: galU (K4G22_17755), K4G22_18095.

## dTDP-D-desosamine biosynthesis (module M00797, partly present)
1) dTDP-4-oxo-6-deoxy-D-glucose => dTDP-4-amino-4,6-dideoxy-D-glucose. Reaction R02773. No gene is listed for this step.
2) dTDP-4-amino-4,6-dideoxy-D-glucose => dTDP-3-oxo-4,6-dideoxy-D-glucose. Reaction R08583. No gene is listed for this step.
3) dTDP-3-oxo-4,6-dideoxy-D-glucose => dTDP-3-amino-3,4,6-trideoxy-D-glucose. dTDP-3-oxo-4,6-dideoxy-D-glucose + L-Glutamate <=> dTDP-3-amino-3,4,6-trideoxy-D-glucose + 2-Oxoglutarate (R06426, EC 2.6.1.106). Catalysed by dTDP-3-amino-2,3,6-trideoxy-4-keto-D-glucose/dTDP-3-amino-3,4,6-trideoxy-alpha-D-glucose/dTDP-2,6-dideoxy-D-kanosamine transaminase: K4G22_02655, K4G22_25835.
4) dTDP-3-amino-3,4,6-trideoxy-D-glucose => dTDP-D-desosamine. dTDP-3-amino-3,4,6-trideoxy-D-glucose + 2 S-Adenosyl-L-methionine <=> dTDP-D-desosamine + 2 S-Adenosyl-L-homocysteine (R06427, EC 2.1.1.234). Catalysed by dTDP-3-amino-3,4,6-trideoxy-alpha-D-glucopyranose N,N-dimethyltransferase: K4G22_02650.

## dTDP-L-Rha biosynthesis, Glc-1P => dTDP-L-Rha (module M00793, partly present)
1) D-Glucose 1-phosphate => dTDP-glucose. dTTP + D-Glucose 1-phosphate <=> Diphosphate + dTDP-glucose (R02328, EC 2.7.7.24). Catalysed by glucose-1-phosphate thymidylyltransferase: rfbA (K4G22_02690), K4G22_25755.
2) dTDP-glucose => dTDP-4-oxo-6-deoxy-D-glucose. dTDP-glucose <=> dTDP-4-oxo-6-deoxy-D-glucose + H2O (R06513, EC 4.2.1.46). Catalysed by dTDP-glucose 4,6-dehydratase: rfbB (K4G22_02640), rfbB (K4G22_25750).
3) dTDP-4-oxo-6-deoxy-D-glucose => dTDP-4-dehydro-beta-L-rhamnose. Reaction R06514. No gene is listed for this step.
4) dTDP-4-dehydro-beta-L-rhamnose => dTDP-L-rhamnose. Reaction R02777. No gene is listed for this step.

## Further reactions
* N-Acetyl-D-mannosamine 6-phosphate => N-Acetylneuraminate 9-phosphate. N-Acetylneuraminate 9-phosphate + Orthophosphate <=> N-Acetyl-D-mannosamine 6-phosphate + Phosphoenolpyruvate + H2O (R04435, EC 2.5.1.56). Catalysed by N-acetylneuraminate synthase: K4G22_10140.
* dTDP-4-oxo-2,6-dideoxy-D-allose <=> dTDP-4-oxo-2,6-dideoxy-L-mannose (R06433, EC 5.1.3.-). Catalysed by 5-epimerase: K4G22_02660, K4G22_25840.
* UDP-N-acetyl-alpha-D-glucosamine => UDP-N-acetyl-2-amino-2-deoxy-D-glucuronate. UDP-N-acetyl-alpha-D-glucosamine + 2 NAD+ + H2O <=> UDP-N-acetyl-2-amino-2-deoxy-D-glucuronate + 2 NADH + 2 H+ (R00421, EC 1.1.1.136). Catalysed by UDP-N-acetyl-D-glucosamine dehydrogenase: K4G22_10500, K4G22_15600, K4G22_21630, K4G22_26745.
* dTDP-3-oxo-2,6-dideoxy-D-glucose <=> dTDP-2,6-dideoxy-D-kanosamine (R08928). Catalysed by dTDP-3-amino-2,3,6-trideoxy-4-keto-D-glucose/dTDP-3-amino-3,4,6-trideoxy-alpha-D-glucose/dTDP-2,6-dideoxy-D-kanosamine transaminase: K4G22_02655, K4G22_25835.
* 1,6-Anhydro-N-acetyl-beta-muramate => N-Acetylmuramic acid 6-phosphate. ATP + 1,6-Anhydro-N-acetyl-beta-muramate + H2O <=> ADP + N-Acetylmuramic acid 6-phosphate (R12755, EC 2.7.1.170). Catalysed by anhydro-N-acetylmuramic acid kinase: K4G22_28635.
* N-Acetyl-D-mannosamine => N-Acetylneuraminate. N-Acetylneuraminate + Orthophosphate <=> N-Acetyl-D-mannosamine + Phosphoenolpyruvate + H2O (R01804, EC 2.5.1.56). Catalysed by N-acetylneuraminate synthase: K4G22_10140.
* UDP-glucose => UDP-glucuronate. UDP-glucose + H2O + 2 NAD+ <=> UDP-glucuronate + 2 NADH + 2 H+ (R00286, EC 1.1.1.22). Catalysed by UDPglucose 6-dehydrogenase: K4G22_12160, K4G22_18810.
* UDP-glucose <=> UDP-alpha-D-galactose (R00291, EC 5.1.3.2). Catalysed by UDP-glucose 4-epimerase: K4G22_12605, galE (K4G22_18365), galE (K4G22_28460), galE (K4G22_28540).
* dTDP-3-amino-2,3,6-trideoxy-C-methyl-D-erythro-hexopyranos-4-ulose <=> dTDP-L-4-oxovancosamine (R06628, EC 5.1.3.-). Catalysed by 5-epimerase: K4G22_02660, K4G22_25840.
* dTDP-3-amino-2,3,6-trideoxy-4-keto-D-glucose <=> dTDP-3-amino-4-oxo-2,3,6-trideoxy-L-allose (R11138). Catalysed by 5-epimerase: K4G22_02660, K4G22_25840.
* dTDP-6-deoxy-beta-L-talose <=> dTDP-L-rhamnose (R10279, EC 5.1.3.25). Catalysed by dTDP-L-rhamnose 4-epimerase: K4G22_04885.
* alpha-D-Glucose 6-phosphate <=> D-Fructose 6-phosphate (R13199, EC 5.3.1.9). Catalysed by glucose-6-phosphate isomerase: pgi (K4G22_04545).
* D-Fructose => D-Fructose 6-phosphate. ATP + D-Fructose <=> ADP + D-Fructose 6-phosphate (R00760, EC 2.7.1.4). Catalysed by fructokinase: K4G22_06415, K4G22_28395.

## Modules complete in this genome
* UDP-Gal biosynthesis, Gal => UDP-Gal (M00554)
* UDP-GlcNAc biosynthesis, prokaryotes, Fru-6P => UDP-GlcNAc (M00909)
* UDP-MurNAc biosynthesis, Fru-6P => UDP-MurNAc (M00995)
* GDP-L-Fuc biosynthesis, GDP-Man => GDP-L-Fuc (M01016)
* GDP-Man biosynthesis, Fru-6P => GDP-Man (M01000)
